Pathway: 2-Oxocarboxylic acid metabolism - Cupriavidus sp. EM10
KEGG pathway cupe01210
Organism: Cupriavidus sp. EM10 (Prokaryotes > Bacteria > Betaproteobacteria > Cupriavidus)
The steps and any description are KEGG's general ones. This genome's genes are matched to them by orthology.
Only part of this genome's gene assignments is listed here.
Class: Pathway map

2-Oxocarboxylic acids, also called 2-oxo acids and alpha-keto acids, are the most elementary set of metabolites that includes pyruvate (2-oxopropanoate), 2-oxobutanoate, oxaloacetate (2-oxosuccinate) and 2-oxoglutarate. This diagram illustrates the architecture of chain extension and modification reaction modules for 2-oxocarboxylic acids. The chain extension module RM001 is a tricarboxylic pathway where acetyl-CoA derived carbon is used to extend the chain length by one. The chain modification modules RM002 (including RM032) and RM033, together with a reductive amination step (RC00006 or RC00036), generate basic and branched-chain amino acids, respectively. The modification module RM030 is used in the biosynthesis of glucosinolates, a class of plant secondary metabolites, for conversion to oxime followed by addition of thio-glucose moiety. Furthermore, the chain extension from 2-oxoadipate to 2-oxosuberate is followed by coenzyme B biosynthesis in methonogenic archaea.

Valine/isoleucine biosynthesis, pyruvate => valine / 2-oxobutanoate => isoleucine (module M00019, complete in this genome)
1. Pyruvate => (S)-2-Acetolactate. (S)-2-Acetolactate + CO2 <=> 2 Pyruvate (R00226, EC 2.2.1.6). Catalysed by acetolactate synthase I/II/III large subunit: KLP38_20845; acetolactate synthase I/III small subunit: ilvN (KLP38_04345).
2. (S)-2-Acetolactate <=> 3-Hydroxy-3-methyl-2-oxobutanoic acid (R05071, EC 1.1.1.86). Catalysed by ketol-acid reductoisomerase: ilvC (KLP38_04350).
3. 3-Hydroxy-3-methyl-2-oxobutanoic acid => (R)-2,3-Dihydroxy-3-methylbutanoate. (R)-2,3-Dihydroxy-3-methylbutanoate + NADP+ <=> 3-Hydroxy-3-methyl-2-oxobutanoic acid + NADPH + H+ (R04440, EC 1.1.1.86). Catalysed by ketol-acid reductoisomerase: ilvC.
  Alternative to steps 2-3: (S)-2-Acetolactate => (R)-2,3-Dihydroxy-3-methylbutanoate. (R)-2,3-Dihydroxy-3-methylbutanoate + NADP+ <=> (S)-2-Acetolactate + NADPH + H+ (R04439, EC 1.1.1.86). Catalysed by ketol-acid reductoisomerase: ilvC.
4. (R)-2,3-Dihydroxy-3-methylbutanoate => 3-Methyl-2-oxobutanoic acid. (R)-2,3-Dihydroxy-3-methylbutanoate <=> 3-Methyl-2-oxobutanoic acid + H2O (R04441, EC 4.2.1.9). Catalysed by dihydroxy-acid dehydratase: ilvD (KLP38_25890).
5. 3-Methyl-2-oxobutanoic acid <=> L-Valine. Reaction R01214.
6. New starting compound: 2-Oxobutanoate => (S)-2-Aceto-2-hydroxybutanoate. Pyruvate + 2-Oxobutanoate <=> (S)-2-Aceto-2-hydroxybutanoate + CO2 (R08648, EC 2.2.1.6). Catalysed by acetolactate synthase I/II/III large subunit: KLP38_20845; acetolactate synthase I/III small subunit: ilvN.
7. (S)-2-Aceto-2-hydroxybutanoate <=> (R)-3-Hydroxy-3-methyl-2-oxopentanoate (R05069, EC 1.1.1.86). Catalysed by ketol-acid reductoisomerase: ilvC.
8. (R)-3-Hydroxy-3-methyl-2-oxopentanoate => (R)-2,3-Dihydroxy-3-methylpentanoate. (R)-2,3-Dihydroxy-3-methylpentanoate + NADP+ <=> (R)-3-Hydroxy-3-methyl-2-oxopentanoate + NADPH + H+ (R05068, EC 1.1.1.86). Catalysed by ketol-acid reductoisomerase: ilvC.
9. (R)-2,3-Dihydroxy-3-methylpentanoate => (S)-3-Methyl-2-oxopentanoic acid. (R)-2,3-Dihydroxy-3-methylpentanoate <=> (S)-3-Methyl-2-oxopentanoic acid + H2O (R05070, EC 4.2.1.9). Catalysed by dihydroxy-acid dehydratase: ilvD.
10. (S)-3-Methyl-2-oxopentanoic acid <=> L-Isoleucine. Reaction R02199.

Ornithine biosynthesis, glutamate => ornithine (module M00028, complete in this genome)
1. L-Glutamate => N-Acetyl-L-glutamate. Acetyl-CoA + L-Glutamate <=> CoA + N-Acetyl-L-glutamate (R00259, EC 2.3.1.1). Catalysed by amino-acid N-acetyltransferase: argA (KLP38_10070).
2. N-Acetyl-L-glutamate => N-Acetyl-L-glutamate 5-phosphate. ATP + N-Acetyl-L-glutamate <=> ADP + N-Acetyl-L-glutamate 5-phosphate (R02649, EC 2.7.2.8). Catalysed by acetylglutamate kinase: argB (KLP38_00800).
3. N-Acetyl-L-glutamate 5-phosphate => N-Acetyl-L-glutamate 5-semialdehyde. N-Acetyl-L-glutamate 5-semialdehyde + Orthophosphate + NADP+ <=> N-Acetyl-L-glutamate 5-phosphate + NADPH + H+ (R03443, EC 1.2.1.38). Catalysed by N-acetyl-gamma-glutamyl-phosphate reductase: argC (KLP38_00845), argC (KLP38_05855).
4. N-Acetyl-L-glutamate 5-semialdehyde => N-Acetylornithine. Reaction R02283.
5. N-Acetylornithine => L-Ornithine. N-Acetylornithine + H2O <=> Acetate + L-Ornithine (R00669, EC 3.5.1.16). Catalysed by acetylornithine deacetylase: argE (KLP38_06765).

Citrate cycle, first carbon oxidation, oxaloacetate => 2-oxoglutarate (module M00010, complete in this genome)
1. Oxaloacetate + Acetyl-CoA => Citrate. Citrate + CoA <=> Acetyl-CoA + H2O + Oxaloacetate (R00351, EC 2.3.3.5). Catalysed by 2-methylcitrate synthase: prpC (KLP38_08750).
2. Citrate => Isocitrate. Citrate <=> cis-Aconitate + H2O (R01325, EC 4.2.1.3). Catalysed by aconitate hydratase 2 / 2-methylisocitrate dehydratase: acnB (KLP38_24605); aconitate hydratase A / 2-methylisocitrate dehydratase: acnA (KLP38_11595). Then: Isocitrate <=> cis-Aconitate + H2O (R01900, EC 4.2.1.3). Catalysed by aconitate hydratase 2 / 2-methylisocitrate dehydratase: acnB; aconitate hydratase A / 2-methylisocitrate dehydratase: acnA. Alternatively: Citrate <=> Isocitrate (R01324, EC 4.2.1.3). Catalysed by aconitate hydratase 2 / 2-methylisocitrate dehydratase: acnB; aconitate hydratase A / 2-methylisocitrate dehydratase: acnA.
3. Isocitrate => 2-Oxoglutarate. Reaction R01899 then R00268 or R00267 or R00709.

Leucine biosynthesis, 2-oxoisovalerate => 2-oxoisocaproate (module M00432, complete in this genome)
1. 3-Methyl-2-oxobutanoic acid + Acetyl-CoA => alpha-Isopropylmalate. Reaction R01213.
2. alpha-Isopropylmalate => (2R,3S)-3-Isopropylmalate. alpha-Isopropylmalate <=> 2-Isopropylmaleate + H2O (R03968, EC 4.2.1.33). Catalysed by 3-isopropylmalate/(R)-2-methylmalate dehydratase large subunit: KLP38_25930. Then: (2R,3S)-3-Isopropylmalate <=> 2-Isopropylmaleate + H2O (R04001, EC 4.2.1.33). Catalysed by 3-isopropylmalate/(R)-2-methylmalate dehydratase large subunit: KLP38_25930.
3. (2R,3S)-3-Isopropylmalate => 4-Methyl-2-oxopentanoate. (2R,3S)-3-Isopropylmalate + NAD+ <=> (2S)-2-Isopropyl-3-oxosuccinate + NADH + H+ (R04426, EC 1.1.1.85). Catalysed by 3-isopropylmalate dehydrogenase: leuB (KLP38_11500). Then: 4-Methyl-2-oxopentanoate + CO2 <=> (2S)-2-Isopropyl-3-oxosuccinate (R01652). Non-enzymatic.

Further reactions
  (R)-2-Methylmalate => 2-Methylmaleate. (R)-2-Methylmalate <=> 2-Methylmaleate + H2O (R03896, EC 4.2.1.35). Catalysed by 3-isopropylmalate/(R)-2-methylmalate dehydratase large subunit: KLP38_25930.
  2-Methylmaleate => D-erythro-3-Methylmalate. 2-Methylmaleate + H2O <=> D-erythro-3-Methylmalate (R03898, EC 4.2.1.35). Catalysed by 3-isopropylmalate/(R)-2-methylmalate dehydratase large subunit: KLP38_25930.
  D-erythro-3-Methylmalate => 2-Oxobutanoate. 2-Oxobutanoate + CO2 + NADH + H+ <=> D-erythro-3-Methylmalate + NAD+ (R00994, EC 1.1.1.85). Catalysed by 3-isopropylmalate dehydrogenase: leuB.
  4-Phospho-L-aspartate => L-Aspartate 4-semialdehyde. L-Aspartate 4-semialdehyde + Orthophosphate + NADP+ <=> 4-Phospho-L-aspartate + NADPH + H+ (R02291, EC 1.2.1.11). Catalysed by aspartate-semialdehyde dehydrogenase: asd (KLP38_11495).
  2-Oxoglutarate => Succinyl-CoA. 2-Oxoglutarate + CoA + NAD+ <=> Succinyl-CoA + CO2 + NADH + H+ (R08549, EC 1.2.1.105). Catalysed by 2-oxoglutarate dehydrogenase E2 component (dihydrolipoamide succinyltransferase): odhB (KLP38_09965).
  2-Oxoadipate => Glutaryl-CoA. 2-Oxoadipate + CoA + NAD+ <=> Glutaryl-CoA + CO2 + NADH + H+ (R01933, EC 1.2.1.-). Catalysed by 2-oxoglutarate dehydrogenase E2 component (dihydrolipoamide succinyltransferase): odhB.
  Pyruvate => Acetyl-CoA. Pyruvate + CoA + NAD+ <=> Acetyl-CoA + CO2 + NADH + H+ (R00209, EC 1.2.1.104). Catalysed by pyruvate dehydrogenase E1 component: aceE (KLP38_06400).
  3-Methyl-2-oxobutanoic acid => 2-Methylpropanoyl-CoA. 3-Methyl-2-oxobutanoic acid + CoA + NAD+ <=> 2-Methylpropanoyl-CoA + CO2 + NADH + H+ (R01210, EC 1.2.1.25). Catalysed by 2-oxoisovalerate dehydrogenase E1 component subunit alpha: pdhA (KLP38_26335); 2-oxoisovalerate dehydrogenase E2 component (dihydrolipoyl transacylase): KLP38_26325.
  (S)-3-Methyl-2-oxopentanoic acid => (S)-2-Methylbutanoyl-CoA. (S)-3-Methyl-2-oxopentanoic acid + CoA + NAD+ <=> (S)-2-Methylbutanoyl-CoA + CO2 + NADH + H+ (R03171, EC 1.2.1.25). Catalysed by 2-oxoisovalerate dehydrogenase E1 component subunit alpha: pdhA; 2-oxoisovalerate dehydrogenase E2 component (dihydrolipoyl transacylase): KLP38_26325.
  alpha-Isopropylmalate => (2R,3S)-3-Isopropylmalate. (2R,3S)-3-Isopropylmalate <=> alpha-Isopropylmalate (R10170, EC 4.2.1.33). Catalysed by 3-isopropylmalate/(R)-2-methylmalate dehydratase large subunit: KLP38_25930.
  (2R,3S)-3-Isopropylmalate => 4-Methyl-2-oxopentanoate. (2R,3S)-3-Isopropylmalate + NAD+ <=> 4-Methyl-2-oxopentanoate + CO2 + NADH + H+ (R10052, EC 1.1.1.85). Catalysed by 3-isopropylmalate dehydrogenase: leuB.
  4-Methyl-2-oxopentanoate => 3-Methylbutanoyl-CoA. 4-Methyl-2-oxopentanoate + CoA + NAD+ <=> 3-Methylbutanoyl-CoA + CO2 + NADH + H+ (R01651, EC 1.2.1.25). Catalysed by 2-oxoisovalerate dehydrogenase E1 component subunit alpha: pdhA; 2-oxoisovalerate dehydrogenase E2 component (dihydrolipoyl transacylase): KLP38_26325.
  L-Alanine <=> Pyruvate. L-Alanine + Glyoxylate <=> Pyruvate + Glycine (R00369, EC 2.6.1.44). Catalysed by alanine-glyoxylate transaminase / serine-glyoxylate transaminase / serine-pyruvate transaminase: KLP38_21965.
  2-(2'-Methylthio)ethylmalic acid <=> 3-(2'-Methylthio)ethylmalic acid (R08620, EC 4.2.1.170). Catalysed by 3-isopropylmalate/(R)-2-methylmalate dehydratase large subunit: KLP38_25930.
  2-(3'-Methylthio)propylmalic acid <=> 3-(3'-Methylthio)propylmalic acid (R08624, EC 4.2.1.170). Catalysed by 3-isopropylmalate/(R)-2-methylmalate dehydratase large subunit: KLP38_25930.
  2-(4'-Methylthio)butylmalic acid <=> 3-(4'-Methylthio)butylmalic acid (R08628, EC 4.2.1.170). Catalysed by 3-isopropylmalate/(R)-2-methylmalate dehydratase large subunit: KLP38_25930.
  2-(5'-Methylthio)pentylmalic acid <=> 3-(5'-Methylthio)pentylmalic acid (R08634, EC 4.2.1.170). Catalysed by 3-isopropylmalate/(R)-2-methylmalate dehydratase large subunit: KLP38_25930.
  2-(6'-Methylthio)hexylmalic acid <=> 3-(6'-Methylthio)hexylmalic acid (R08641, EC 4.2.1.170). Catalysed by 3-isopropylmalate/(R)-2-methylmalate dehydratase large subunit: KLP38_25930.
  2-(7'-Methylthio)heptylmalic acid <=> 3-(7'-Methylthio)heptylmalic acid (R08645, EC 4.2.1.170). Catalysed by 3-isopropylmalate/(R)-2-methylmalate dehydratase large subunit: KLP38_25930.

Modules complete in this genome
  Valine/isoleucine biosynthesis, pyruvate => valine / 2-oxobutanoate => isoleucine (M00019)
  Ornithine biosynthesis, glutamate => ornithine (M00028)
  Citrate cycle, first carbon oxidation, oxaloacetate => 2-oxoglutarate (M00010)
  Leucine biosynthesis, 2-oxoisovalerate => 2-oxoisocaproate (M00432)
